# Cardiolipin Biosynthesis CL(20:4(5Z,8Z,11Z,14Z)/20:2(11Z,14Z)/20:4(5Z,8Z,11Z,14Z)/22:5(4Z,7Z,10Z,13Z,16Z)) (SMP0247113)

Organism: Homo sapiens
Category: Metabolite Pathway / Metabolic

## Reactions among these elements
1. Dihydroxyacetone phosphate + NADH => Glycerol 3-phosphate + NAD; catalyst: Glycerol-3-phosphate dehydrogenase [NAD(+)], cytoplasmic (GPD1)
2. Arachidonyl-CoA + Glycerol 3-phosphate => Coenzyme A + LysoPA(20:4(5Z,8Z,11Z,14Z)/0:0); catalyst: Glycerol-3-phosphate acyltransferase (GPAM)
3. LysoPA(20:4(5Z,8Z,11Z,14Z)/0:0) + Eicosadienoyl-CoA => PA(20:4(5Z,8Z,11Z,14Z)/20:2(11Z,14Z)) + Coenzyme A; catalyst: 1-Acyl-sn-glycerol-3-phosphate acyltransferase epsilon (AGPAT5)
4. Cytidine triphosphate + PA(20:4(5Z,8Z,11Z,14Z)/20:2(11Z,14Z)) => Pyrophosphate + CDP-DG(20:4(5Z,8Z,11Z,14Z)/20:2(11Z,14Z)); catalyst: Phosphatidate cytidylyltransferase 2 (CDS2)
5. CDP-DG(20:4(5Z,8Z,11Z,14Z)/20:2(11Z,14Z)) + Glycerol 3-phosphate => PGP(20:4(5Z,8Z,11Z,14Z)/20:2(11Z,14Z)) + Cytidine monophosphate; catalyst: CDP-diacylglycerol--glycerol-3-phosphate 3-phosphatidyltransferase, mitochondrial (PGS1)

## Proteins
Glycerol-3-phosphate dehydrogenase [NAD(+)], cytoplasmic (GPD1, P21695); 1-Acyl-sn-glycerol-3-phosphate acyltransferase epsilon (AGPAT5, Q9NUQ2); Phosphatidate cytidylyltransferase 2 (CDS2, O95674); CDP-diacylglycerol--glycerol-3-phosphate 3-phosphatidyltransferase, mitochondrial (PGS1, Q32NB8); Phosphatidylglycerophosphatase and protein-tyrosine phosphatase 1 (PTPMT1, Q8WUK0); Cardiolipin synthase (CRLS1, Q9UJA2); Glycerol-3-phosphate acyltransferase

## Genes in the diagram
GPAM

## Metabolites
Arachidonyl-CoA; CDP-DG(20:4(5Z,8Z,11Z,14Z)/20:2(11Z,14Z)); CDP-DG(20:4(5Z,8Z,11Z,14Z)/22:5(4Z,7Z,10Z,13Z,16Z)); Coenzyme A; Cytidine monophosphate; Cytidine triphosphate; Dihydroxyacetone phosphate; Eicosadienoyl-CoA; Glycerol 3-phosphate; Hydrogen Ion; LysoPA(20:4(5Z,8Z,11Z,14Z)/0:0); NAD; NADH; PA(20:4(5Z,8Z,11Z,14Z)/20:2(11Z,14Z)); PG(16:0/16:0); PGP(20:4(5Z,8Z,11Z,14Z)/20:2(11Z,14Z)); Phosphate; Pyrophosphate; Water

## Summary
Cardiolipin (CL) is an important component of the inner mitochondrial membrane where it constitutes about 20% of the total lipid composition. It is essential for the optimal function of numerous enzymes that are involved in mitochondrial energy metabolism (Wikipedia). Cardiolipin biosynthesis occurs mainly in the mitochondria, but there also exists an alternative synthesis route for CDP-diacylglycerol that takes place in the endoplasmic reticulum. This second route may supplement this pathway. All membrane-localized enzymes are coloured dark green in the image. First, dihydroxyacetone phosphate (or glycerone phosphate) from glycolysis is used by the cytosolic enzyme glycerol-3-phosphate dehydrogenase [NAD(+)] to synthesize sn-glycerol 3-phosphate. Second, the mitochondrial outer membrane enzyme glycerol-3-phosphate acyltransferase esterifies an acyl-group to the sn-1 position of sn-glycerol 3-phosphate to form 1-acyl-sn-glycerol 3-phosphate (lysophosphatidic acid or LPA). Third, the enzyme 1-acyl-sn-glycerol-3-phosphate acyltransferase converts LPA into phosphatidic acid (PA or 1,2-diacyl-sn-glycerol 3-phosphate) by esterifying an acyl-group to the sn-2 position of the glycerol backbone. PA is then transferred to the inner mitochondrial membrane to continue cardiolipin synthesis. Fourth, magnesium-dependent phosphatidate cytidylyltransferase catalyzes the conversion of PA into CDP-diacylglycerol. Fifth, CDP-diacylglycerol--glycerol-3-phosphate 3-phosphatidyltransferase synthesizes phosphatidylglycerophosphate (PGP). Sixth, phosphatidylglycerophosphatase and protein-tyrosine phosphatase dephosphorylates PGP to form phosphatidylglycerol (PG). Last, cardiolipin synthase catalyzes the synthesis of cardiolipin by transferring a phosphatidyl group from a second CDP-diacylglycerol to PG. It requires a divalent metal cation cofactor.

## References
PMID 16678169, PMID 21173190, PMID 22409430, PMID 16460752, PMID 24549054, PMID 7772607, PMID 14702039, PMID 17974005